One subsystem of 2676752.3 (emmamglass/bacterialvaginosis_interactions), a genome-scale metabolic model of Bifidobacteriaceae bacterium NR044: 8 reactions and 7 genes.
The model file names no subsystems; reactions are grouped by the subsystem or pathway that their identifiers have in BiGG, VMH, KEGG or MetaCyc, so a group may be only a fragment of its pathway.
Identifiers like slu:KE3_1649 are KEGG genes, often of other species, which seem to stand in for this genome's matching genes.

reaction | equation | compartment | EC | gene rule | PMID
Undecaprenyl-diphosphate phosphohydrolase | Bactoprenyl diphosphate + H2O => Undecaprenylphosphate + Phosphate + 2 H+ | cytosol | 3.6.1.27 | slu:KE3_1649 or asla:NCTC11923_00746 | -
Udpmurac(Oyl-L-Ala-D-Gamma-Glu-L-Lys-D-Ala-D-Ala):Undecaprenyl-Phosphate Phospho-N-Acetylmuramoyl-Pentapeptide-Transferase | UDPMurAc(oyl-L-Ala-D-gamma-Glu-L-Lys-D-Ala-D-Ala) + Undecaprenylphosphate <=> MurAc(oyl-L-Ala-D-gamma-Glu-L-Lys-D-Ala-D-Ala)-diphospho- undecaprenol + UMP | cytosol | 2.7.8.13 | gva:HMPREF0424_1104 | -
Udp-N-Acetylmuramoyl-L-Alanyl-Gamma-D-Glutamyl-Meso-2,6-Diaminopimeloyl-D-Alanyl-D-Alanine:Undecaprenyl-Phosphate Phospho-N-Acetylmuramoyl-Pentapeptide-Transferase | Undecaprenylphosphate + UDP-N-acetylmuramoyl-L-alanyl-D-glutamyl-6-carboxy-L-lysyl-D-alanyl- D-alanine <=> UMP + Undecaprenyl-diphospho-N-acetylmuramoyl-L-alanyl-D-glutamyl-meso-2-6-diaminopimeloyl-D-alanyl-D-alanine | cytosol | 2.7.8.13 | gva:HMPREF0424_1104 | -
Udp-N-Acetyl-D-Glucosamine:Undecaprenyl-Diphospho-N-Acetylmuramoyl-L-Alanyl-Gamma-D-Glutamyl-Meso-2,6-Diaminopimeloyl-D-Alanyl-D-Alanine 4-Beta-N-Acetylglucosaminlytransferase | Undecaprenyl-diphospho-N-acetylmuramoyl-L-alanyl-D-glutamyl-meso-2-6-diaminopimeloyl-D-alanyl-D-alanine + UDP-N-acetylglucosamine <=> Undecaprenyl-diphospho-N-acetylmuramoyl--N-acetylglucosamine-L-ala-D-glu-meso-2-6-diaminopimeloyl-D-ala-D-ala + UDP | cytosol | 2.4.1.227 | lxy:O159_16300 or gva:HMPREF0424_1101 | -
Udp-N-Acetyl-D-Glucosamine:N-Acetyl-Alpha-D-Muramyl(Oyl-L-Ala-Gamma-D-Glu-L-Lys-D-Ala-D-Ala)-Diphosphoundecaprenol 4-Beta-N-Acetylglucosaminlytransferase | MurAc(oyl-L-Ala-D-gamma-Glu-L-Lys-D-Ala-D-Ala)-diphospho- undecaprenol + UDP-N-acetylglucosamine <=> Undecaprenyl-diphospho-N-acetylmuramoyl-(N-acetylglucosamine)-L-alanyl-gamma-D-glutamyl-L-lysyl-D-alanyl-D-alanine + UDP | cytosol | 2.4.1.227 | lxy:O159_16300 or gva:HMPREF0424_1101 | -
Udp-N-Acetylmuramoyl-L-Alanyl-D-Glutamyl-L-Lysine:Alanyl-D-Alanine Ligase (Adp-Forming) | UDP-N-acetylmuramoyl-L-alanyl-D-glutamyl-L-lysine + ATP + Ala-Ala <=> UDP-N-acetylmuramoyl-L-alanyl-D-glutamyl-L-lysyl-D-alanyl-D-alanine + ADP + Phosphate + H+ | cytosol | 6.3.2.10 | slac:SKTS_14590 or gva:HMPREF0424_1105 | -
UDP-N-acetylmuramoyl-L-alanyl-D-glutamate:L-lysine ligase | ATP + L-Lysine + UDP-N-acetylmuramoyl-L-alanyl-D-glutamate => UDP-N-acetylmuramoyl-L-alanyl-gamma-D-glutamyl-L-lysine + ADP + Phosphate + H+ | cytosol | 6.3.2.7 | - | -
UDP-N-acetylmuramoyl-L-alanyl-D-glutamyl-L-lysine:alanyl-D-alanine | UDP-N-acetylmuramoyl-L-alanyl-gamma-D-glutamyl-L-lysine + ATP + Ala-Ala => UDPMurAc(oyl-L-Ala-D-gamma-Glu-L-Lys-D-Ala-D-Ala) + ADP + Phosphate + H+ | cytosol | 6.3.2.10 | - | -

Subsystem: Peptidoglycan biosynthesis